ROS Detoxification in an organism or community that the file does not name
Subsystem of Skeletal Muscle ['T1(81446)'] (ACabbia/tissueModels-distance), a genome-scale metabolic model of an organism or community that the file does not name. It holds 7 reactions and 4 genes.
The model file names no subsystems; reactions are grouped by the subsystem or pathway that their identifiers have in BiGG, VMH, KEGG or MetaCyc, so a group may be only a fragment of its pathway.

reaction | equation | compartment | EC | gene rule | PMID
catalase | 2 hydrogen peroxide -> 2 H2O + dioxygen | mitochondrion | 1.11.1.21, 1.11.1.6 | HGNC:1516 | -
superoxide dismutase | 2 H+ + 2 superoxide -> hydrogen peroxide + dioxygen | cytoplasm | 1.15.1.1 | HGNC:11179 | -
superoxide dismutase, extracellular | 2 H+ + 2 superoxide -> hydrogen peroxide + dioxygen | extracellular space | 1.15.1.1 | HGNC:11181 | -
superoxide dismutase | 2 H+ + 2 superoxide -> hydrogen peroxide + dioxygen | mitochondrion | 1.15.1.1 | HGNC:11180 | -
superoxide dismutase, nuclear | 2 H+ + 2 superoxide -> hydrogen peroxide + dioxygen | nucleus | 1.15.1.1 | HGNC:11179 | -
superoxide dismutase, peroxisome | 2 H+ + 2 superoxide -> hydrogen peroxide + dioxygen | peroxisome | 1.15.1.1 | HGNC:11179 | -
hydrogen-peroxide:hydrogen-peroxide oxidoreductase EC:1.11.1.6 | 2 hydrogen peroxide -> 2 H2O + dioxygen | cytoplasm | - | HGNC:1516 | -

Genes: HGNC:1516, HGNC:11179, HGNC:11181, HGNC:11180